Organism: Homo sapiens
Category: Metabolite Pathway / Metabolic

Summary:
A triglyceride (TG, triacylglycerol, TAG, or triacylglyceride) is an ester derived from glycerol and three fatty acids. Triglycerides are the main constituents of body fat in humans and other animals, as well as vegetable fat. They are also present in the blood to enable the bidirectional transference of adipose fat and blood glucose from the liver, and are a major component of human skin oils. (Wikipedia) De novo biosynthesis of triglycerides is also known as the phosphatidic acid pathway, and it is mainly associated with the liver and adipose tissue. All membrane-localized enzymes are coloured dark green in the image. First, dihydroxyacetone phosphate (or glycerone phosphate) from glycolysis is used by the cytosolic enzyme glycerol-3-phosphate dehydrogenase [NAD(+)] to synthesize sn-glycerol 3-phosphate. Second, the mitochondrial outer membrane enzyme glycerol-3-phosphate acyltransferase esterifies an acyl-group to the sn-1 position of sn-glycerol 3-phosphate to form 1-acyl-sn-glycerol 3-phosphate (lysophosphatidic acid or LPA). The next three steps are localized to the endoplasmic reticulum membrane. The enzyme 1-acyl-sn-glycerol-3-phosphate acyltransferase converts LPA into phosphatidic acid (1,2-diacyl-sn-glycerol 3-phosphate) by esterifying an acyl-group to the sn-2 position of the glycerol backbone. Next, magnesium-dependent phosphatidate phosphatase catalyzes the conversion of phosphatidic acid into diacylglycerol. Last, the enzyme diacylglycerol O-acyltransferase synthesizes triacylglycerol from diacylglycerol and a fatty acyl-CoA.

Reactions:
1. NADH + Dihydroxyacetone phosphate + Hydrogen Ion => NAD + Glycerol 3-phosphate; catalyst: Glycerol-3-phosphate dehydrogenase [NAD(+)], cytoplasmic (GPD1)
2. Stearoyl-CoA + Glycerol 3-phosphate => Coenzyme A + LPA(18:0/0:0); catalyst: Glycerol-3-phosphate acyltransferase 1, mitochondrial (GPAM)
3. LPA(18:0/0:0) + Docosanoyl-CoA => Coenzyme A + PA(18:0/22:0); catalyst: 1-acyl-sn-glycerol-3-phosphate acyltransferase alpha (AGPAT1)
4. Water + PA(18:0/22:0) => DG(18:0/22:0/0:0) + Phosphate; catalyst: Phosphatidate phosphatase LPIN1 (LPIN1)
5. DG(18:0/22:0/0:0) + Arachidonyl-CoA => Coenzyme A + TG(18:0/22:0/20:4(5Z,8Z,11Z,14Z)); catalyst: Diacylglycerol O-acyltransferase 1 (DGAT1)

Linked pathways:
Glycolysis via Dihydroxyacetone phosphate

Proteins:
1-acyl-sn-glycerol-3-phosphate acyltransferase alpha (AGPAT1, Q99943); Diacylglycerol O-acyltransferase 1 (DGAT1, O75907); Glycerol-3-phosphate acyltransferase 1, mitochondrial (GPAM, Q9HCL2); Glycerol-3-phosphate dehydrogenase [NAD(+)], cytoplasmic (GPD1, P21695); Phosphatidate phosphatase LPIN1 (LPIN1, Q14693)

Metabolites:
Arachidonyl-CoA; Coenzyme A; DG(18:0/22:0/0:0); Dihydroxyacetone phosphate; Docosanoyl-CoA; Glycerol 3-phosphate; Hydrogen Ion; LPA(18:0/0:0); NAD; NADH; PA(18:0/22:0); Phosphate; Stearoyl-CoA; TG(18:0/22:0/20:4(5Z,8Z,11Z,14Z)); Water

References:
PMID 18238778, PMID 21873652, PMID 16214399, PMID 8944226, PMID 24549054, PMID 7772607, PMID 14702039, PMID 17974005

Pathway: De Novo Triacylglycerol Biosynthesis TG(18:0/22:0/20:4(5Z,8Z,11Z,14Z)) (SMP0018361, PW019236)